Fatty acid biosynthesis in Bacillus cereus MC118
Subsystem of AGORA2 Bacillus cereus MC118, a genome-scale metabolic model of Bacillus cereus MC118, version 2.01. It holds 3 reactions and 3 genes.

1. 3-Hydroxy-OPC4-CoA :NAD+ Oxidoreductase
   3-Hydroxy-OPC4-CoA + NAD+ ⇌ 3-Oxo-OPC4-CoA + H+ + NADH  (cytosol)
   Genes: WP_002159981.1 or II1_RS23900 or II1_RS13475

2. 3-Hydroxy-OPC6-CoA:NAD+ Oxidoreductase
   3-Hydroxy-OPC6-CoA + NAD+ ⇌ 3-Oxo-OPC6-CoA + H+ + NADH  (cytosol)
   Genes: II1_RS13475 or WP_002159981.1 or II1_RS23900

3. 3-Hydroxy-OPC8-CoA:NAD+ Oxidoreductase
   3-Hydroxy-OPC8-CoA + NAD+ ⇌ 3-Oxo-OPC8-CoA + H+ + NADH  (cytosol)
   Genes: II1_RS13475 or II1_RS23900 or WP_002159981.1

Genes: WP_002159981.1, II1_RS23900, II1_RS13475